One subsystem of AGORA2 Escherichia coli DEC6C, a genome-scale metabolic model of Escherichia coli DEC6C, version 2.01: 4 reactions and 5 genes.

1. N-Methyl-2-oxoglutaramate methylamidohydrolase
   Water + N-Methyl-2-oxoglutaramate <=> 2-Oxoglutarate + methylammonium  (cytosol)
   Genes: WP_001310635.1

2. Octopamine hydro-lyase (deaminating)
   p-Hydroxyphenylethanolamine <=> (4-hydroxyphenyl)acetaldehyde + Ammonium  (cytosol)
   Genes: WP_000427847.1 or ECDEC6C_RS14725

3. NADH:trimethylamine-N-oxide oxidoreductase, irreversible
   Flavin adenine dinucleotide oxidized + Water + trimethylamine => Flavin adenine dinucleotide reduced + proton + Trimethylamine N-oxide  (cytosol)
   Genes: ECDEC6C_RS06345 or ECDEC6C_RS12090

4. NADH:trimethylamine-N-oxide oxidorductase, irreversible
   2 proton + Nicotinamide adenine dinucleotide - reduced + Trimethylamine N-oxide => Water + Nicotinamide adenine dinucleotide + trimethylamine  (cytosol)
   Genes: ECDEC6C_RS12090 or ECDEC6C_RS06345

Genes: ECDEC6C_RS06345, ECDEC6C_RS12090, WP_001310635.1, WP_000427847.1, ECDEC6C_RS14725

Subsystem: Primary amine metabolism